AGORA2 Escherichia coli B171: Urea cycle
Organism: Escherichia coli B171
9 reactions and 25 genes.

1. N-acetylglutamate synthase, EC 2.3.1.1
   Acetyl-CoA + L-glutamate → N-acetyl-L-glutamate(2-) + Coenzyme A + proton  (cytosol)
   Genes: WP_000237949.1 or ECB171_RS29185 or ECB171_RS29190 or ECB171_RS04425

2. Acetylornithine deacetylase, reversible, EC 3.5.1.14, 3.5.1.16
   N(2)-acetyl-L-ornithine + Water ⇌ Acetate + Ornithine  (cytosol)
   Genes: (ECB171_RS20820 or WP_001298964.1) or WP_001277801.1 or (WP_000883051.1 or ECB171_RS02120 or ECB171_RS18510)

3. Glycine Amidinotransferase, Cytosolic, EC 2.1.4.1
   L-arginine + Glycine ⇌ guanidinoacetic acid + Ornithine  (cytosol)
   Genes: ECB171_RS09120 or ECB171_RS19585 or ECB171_RS14110 or ECB171_RS20870

4. ornithine carbamoyltransferase, EC 2.1.3.3
   Carbamoyl phosphate + Ornithine ⇌ L-citrulline + proton + hydrogenphosphate  (cytosol)
   Genes: ECB171_RS05465 or WP_000012907.1

5. Ornithine Decarboxylase, EC 4.1.1.17
   proton + Ornithine → Carbon dioxide + Putrescine  (cytosol)
   Genes: (ECB171_RS19030 or ECB171_RS03505 or WP_000839766.1) or (WP_001120699.1 or ECB171_RS04325)

6. Spermidine Synthase, EC 2.5.1.16
   S-Adenosylmethioninamine + Putrescine → 5-Methylthioadenosine + proton + Spermidine  (cytosol)
   Genes: ECB171_RS14425

7. N-acetyl-g-glutamyl-phosphate reductase, EC 1.2.1.38
   2-acetamido-5-oxopentanoate + Nicotinamide adenine dinucleotide phosphate + hydrogenphosphate ⇌ N-acetyl-L-gamma-glutamyl phosphate(3-) + proton + Nicotinamide adenine dinucleotide phosphate - reduced  (cytosol)
   Genes: ECB171_RS20815 or WP_000935370.1

8. L-Glutamate 5-Semialdehyde Dehydratase (Spontaneous)
   L-Glutamate 5-semialdehyde → 1-Pyrroline-5-carboxylate + Water + proton  (cytosol)

9. L-Glutamine:Pyruvate Aminotransferase, EC 2.6.1.15
   L-glutamine + Pyruvate → 2-oxoglutaramate + L-alanine  (cytosol)
   Genes: WP_000069228.1

Genes: WP_000237949.1, ECB171_RS29185, ECB171_RS29190, ECB171_RS04425, ECB171_RS20820, WP_001298964.1, WP_001277801.1, WP_000883051.1, ECB171_RS02120, ECB171_RS18510, ECB171_RS20815, WP_000935370.1, ECB171_RS09120, ECB171_RS19585, ECB171_RS14110, ECB171_RS20870, ECB171_RS05465, WP_000012907.1, ECB171_RS19030, ECB171_RS03505, WP_000839766.1, WP_001120699.1, ECB171_RS04325, ECB171_RS14425, WP_000069228.1